iJNP4SB_ME_simplified (SBGlab/PET2PHA): Tryptophan metabolism
Organism: Pseudomonas putida KT2440
3 reactions and 4 genes.
The model file names no subsystems; reactions are grouped by the subsystem or pathway that their identifiers have in BiGG, VMH, KEGG or MetaCyc, so a group may be only a fragment of its pathway.

1. L Tryptophan decarboxy lyase, EC 4.1.1.28
   H + L_Tryptophan -> CO2 + Tryptamine  (cytosol)
   Genes: PP_2552

2. Tryptamineoxygen oxidoreductase deaminating flavin containing, EC 1.4.3.21, 1.4.3.22, 1.4.3.4
   H2O + O2 + Tryptamine -> Ammonium + Hydrogen_peroxide + Indole 3 acetaldehyde  (cytosol)
   Genes: PP_4983

3. aldehyde dehydrogenase indole 3 acetaldehyde NAD, EC 1.2.1.3
   H2O + NAD+ + Indole 3 acetaldehyde -> 2 H + Nicotinamide adenine dinucleotide reduced + Indole 3 acetate  (cytosol)
   Genes: PP_0545 or PP_2694

Genes: PP_0545, PP_2694, PP_2552, PP_4983